Fructose and mannose metabolism in an organism or community that the file does not name
Subsystem of SRR9206504.asm1 (Gibbons-Lab/2021_microbiome_course_data), a genome-scale metabolic model of an organism or community that the file does not name. It holds 8 reactions and 11 genes.
The model file names no subsystems; reactions are grouped by the subsystem or pathway that their identifiers have in BiGG, VMH, KEGG or MetaCyc, so a group may be only a fragment of its pathway.

1. A6PAG
   ATP + D-Galactose -> ADP + D-Galactose 6-phosphate + H+  (cytosol)
   Genes: k141_39_28

2. A6PAG2
   ATP + Beta D-Galactose -> ADP + D-Galactose 6-phosphate + H+  (cytosol)
   Genes: k141_39_28

3. CD6P
   CTP + D-Fructose 6-phosphate -> CDP + D-Fructose 1,6-bisphosphate + H+  (cytosol)
   Genes: k141_33_128

4. D Fructose 1 phosphate D glyceraldehyde 3 phosphate lyase, EC 4.1.2.13
   D-Fructose 1-phosphate <-> Dihydroxyacetone phosphate + D-Glyceraldehyde  (cytosol)
   Genes: k141_85_38

5. ID6P
   D-Fructose 6-phosphate + ITP -> D-Fructose 1,6-bisphosphate + H+ + IDP  (cytosol)
   Genes: k141_33_128

6. Mannose 1 phosphate guanylyltransferase, EC 2.7.7.13
   GTP + H+ + D-Mannose 1-phosphate -> GDP-D-mannose + Diphosphate  (cytosol)
   Genes: k141_29_61 or k141_53_218 or k141_53_251 or k141_85_95

7. D sorbitol dehydrogenase  D fructose producing, EC 1.1.1.14, 1.1.1.15
   NAD+ + D-Sorbitol -> D-Fructose + H+ + NADH  (cytosol)
   Genes: k141_11_490 or k141_37_92 or k141_67_8 or k141_82_238

8. UTP:D-fructose-6-phosphate 1-phosphotransferase EC:2.7.1.11
   D-Fructose 6-phosphate + UTP -> D-Fructose 1,6-bisphosphate + H+ + UDP  (cytosol)
   Genes: k141_33_128

Genes: k141_39_28, k141_33_128, k141_85_38, k141_29_61, k141_53_218, k141_53_251, k141_85_95, k141_11_490, k141_37_92, k141_67_8, k141_82_238